One subsystem of 554.0 (lanl/friendlyNets), a genome-scale metabolic model of Pectobacterium carotovorum: 10 reactions and 9 genes.
The model file names no subsystems; reactions are grouped by the subsystem or pathway that their identifiers have in BiGG, VMH, KEGG or MetaCyc, so a group may be only a fragment of its pathway.

1. maltose glucohydrolase, EC 3.2.1.20
   Maltose + H2O => 2 D-Glucose  (cytosol)
   Genes: WP_205946630.1

2. Amylomaltase (maltotetraose), EC 2.4.1.25, 2.4.1.8, 3.2.1.20
   Maltose + Maltotetraose <=> D-Glucose + Maltopentaose  (cytosol)
   Genes: WP_264043786.1

3. Maltose:phosphate 1-beta-D-glucosyltransferase, EC 2.4.1.8
   Phosphate + Maltose <=> beta-D-Glucose 1-phosphate + D-Glucose  (cytosol)
   Genes: WP_205947429.1

4. Amylomaltase (maltopentaose), EC 2.4.1.25, 2.4.1.8, 3.2.1.20
   Maltose + Maltopentaose <=> Maltohexaose + D-Glucose  (cytosol)
   Genes: WP_264043786.1

5. alpha,alpha-Trehalose-6-phosphate phosphoglucohydrolase, EC 3.2.1.122, 3.2.1.93
   Trehalose 6-phosphate + H2O <=> D-glucose-6-phosphate + D-Glucose  (cytosol)
   Genes: WP_205947816.1

6. Amylomaltase (maltotriose), EC 2.4.1.25, 2.4.1.8, 3.2.1.20
   Maltose + Amylotriose <=> D-Glucose + Maltotetraose  (cytosol)
   Genes: WP_264043786.1

7. ATP:alpha-D-glucose-1-phosphate adenylyltransferase, EC 2.7.7.27
   ATP + Glucose-1-phosphate => ADPglucose + PPi  (cytosol)
   Genes: WP_180779338.1

8. CTP:alpha-D-glucose-1-phosphate cytidylyltransferase, EC 2.7.7.33
   CTP + Glucose-1-phosphate => PPi + CDP-glucose  (cytosol)
   Genes: WP_181848259.1

9. Maltose-6'-phosphate 6-phosphoglucohydrolase, EC 3.2.1.122
   H2O + maltose-6-phosphate => D-Glucose + D-glucose-6-phosphate  (cytosol)
   Genes: WP_180779509.1

10. cellobiose glucohydrolase, EC 3.2.1.21, 3.2.1.74
   CELB + H2O => 2 D-Glucose  (cytosol)
   Genes: WP_181828255.1 or WP_205947625.1

Subsystem: Starch and sucrose metabolism